Galactose metabolism in Streptomyces cattleya (strain ATCC 35852 / DSM 46488 / JCM 4925 / NBRC 14057 / NRRL 8057)
Subsystem of Path2Models BMID000000140354, a genome-scale metabolic model of Streptomyces cattleya (strain ATCC 35852 / DSM 46488 / JCM 4925 / NBRC 14057 / NRRL 8057). It holds 24 reactions and 32 genes.
The model assigns no subsystems; reactions are grouped by the KEGG pathway of their KEGG reaction, so a group may be only a fragment of its pathway. Arrows are two-way because the pipeline did not curate directions.

- H(+) + alpha-D-glucose 6-phosphate(2-) + ADP <=> ATP + alpha-D-glucose in the intracellular. ATP:alpha-D-glucose 6-phosphotransferase (EC 2.7.1.1, 2.7.1.2), encoded by SCAT_0810 or SCAT_1254 or SCAT_2456 or SCAT_4805 or SCAT_p1409 or SCAT_3920.
- H2O + alpha-D-glucose 6-phosphate(2-) <=> phosphate + alpha-D-glucose in the intracellular. alpha-D-Glucose 6-phosphate phosphohydrolase (EC 3.1.3.9), encoded by SCAT_0810 or SCAT_1254 or SCAT_2456 or SCAT_3920 or SCAT_4805 or SCAT_p1409.
- H(+) + diphosphate(3-) + UDP-D-glucose(2-) <=> H(+) + UTP (3-) + alpha-D-glucose 1-phosphate(2-) in the intracellular. UTP:alpha-D-glucose-1-phosphate uridylyltransferase (EC 2.7.7.9), encoded by SCAT_2195 or MetaCyc_GJCM_2206_MONOMER or MetaCyc_GJCM_5844_MONOMER.
- alpha-D-galactose 1-phosphate(2-) + UDP-D-glucose(2-) <=> alpha-D-glucose 1-phosphate(2-) + UDP-alpha-D-galactose in the intracellular. UDP-glucose:alpha-D-galactose-1-phosphate uridylyltransferase (EC 2.7.7.12), encoded by SCAT_2143 or MetaCyc_GJCM_2153_MONOMER.
- alpha-D-glucose 6-phosphate(2-) <=> alpha-D-glucose 1-phosphate(2-) in the intracellular. alpha-D-Glucose 1-phosphate 1,6-phosphomutase (EC 5.4.2.10, 5.4.2.2, 5.4.2.5, 5.4.2.6, 5.4.2.8), encoded by MetaCyc_GJCM_3841_MONOMER.
- UDP-D-glucose(2-) <=> UDP-alpha-D-galactose in the intracellular. UDP-glucose 4-epimerase (EC 5.1.3.2), encoded by SCAT_2142 or SCAT_3417 or SCAT_4236 or MetaCyc_GJCM_2152_MONOMER or MetaCyc_GJCM_4272_MONOMER or MetaCyc_GJCM_5822_MONOMER.
- H(+) + diphosphate(3-) + UDP-alpha-D-galactose <=> H(+) + UTP (3-) + alpha-D-galactose 1-phosphate(2-) in the intracellular. UTP:alpha-D-galactose-1-phosphate uridylyltransferase (EC 2.7.7.10), encoded by SCAT_2143 or MetaCyc_GJCM_2153_MONOMER.
- H(+) + alpha-D-galactose 1-phosphate(2-) + ADP <=> ATP + D-galactopyranose in the intracellular. ATP:D-galactose 1-phosphotransferase (EC 2.7.1.6), encoded by SCAT_2141.
- raffinose + D-galactopyranose <=> stachyose + H2O in the intracellular. R03634 (EC 3.2.1.22), encoded by SCAT_5636 or SCAT_p0443.
- melibiose + D-galactopyranose <=> manninotriose + H2O in the intracellular. R05549 (EC 3.2.1.22), encoded by SCAT_5636 or SCAT_p0443.
- H2O + raffinose <=> sucrose + D-galactopyranose in the intracellular. Raffinose galactohydrolase (EC 3.2.1.22), encoded by SCAT_5636 or SCAT_p0443.
- H2O + 3-beta-D-galactosyl-sn-glycerol <=> alditol + D-galactopyranose in the intracellular. Galactosylglycerol galactohydrolase (EC 3.2.1.22), encoded by SCAT_5636 or SCAT_p0443.
- H2O + Epimelibiose <=> D-mannopyranose + D-galactopyranose in the intracellular. Epimelibiose galactohydrolase (EC 3.2.1.22), encoded by SCAT_5636 or SCAT_p0443.
- H2O + 1-O-β-D-glucopyranosyl-D-mannitol <=> D-glucitol + D-galactopyranose in the intracellular. Melibiitol galactohydrolase (EC 3.2.1.22), encoded by SCAT_5636 or SCAT_p0443.
- H2O + alpha-D-galactosyl-(1->3)-1D-myo-inositol <=> myo-inositol + D-galactopyranose in the intracellular. 3-O-alpha-D-Galactosyl-1D-myo-inositol galactohydrolase (EC 3.2.1.22), encoded by SCAT_5636 or SCAT_p0443.
- melibiose + H2O <=> D-glucopyranose + D-galactopyranose in the intracellular. melibiose galactohydrolase (EC 3.2.1.20, 3.2.1.22), encoded by SCAT_5636 or SCAT_p0443.
- sucrose + H2O <=> beta-D-fructofuranose + D-glucopyranose in the intracellular. sucrose glucohydrolase (EC 3.2.1.10, 3.2.1.20, 3.2.1.26, 3.2.1.48), encoded by SCAT_0730 or SCAT_1338 or SCAT_p1022 or SCAT_p1534.
- 2 H(+) + D-tagatose 1,6-bisphosphate + UDP <=> UTP (3-) + D-tagatofuranose 6-phosphate(2-) in the intracellular. UTP:D-Tagatose 6-phosphate 1-phosphotransferase (EC 2.7.1.11), encoded by SCAT_0328 or SCAT_1247 or SCAT_4247 or SCAT_2458.
- H(+) + D-tagatose 1,6-bisphosphate + ADP <=> ATP + D-tagatofuranose 6-phosphate(2-) in the intracellular. ATP:D-tagatose-6-phosphate 1-phosphotransferase (EC 2.7.1.11, 2.7.1.144, 2.7.1.145, 2.7.1.56), encoded by SCAT_2458 or SCAT_0328 or SCAT_1247 or SCAT_4247.
- 2 H(+) + D-tagatose 1,6-bisphosphate + CDP <=> CTP(3-) + D-tagatofuranose 6-phosphate(2-) in the intracellular. CTP:D-Tagatose 6-phosphate 1-phosphotransferase (EC 2.7.1.11), encoded by SCAT_0328 or SCAT_1247 or SCAT_4247 or SCAT_2458.
- 2 H(+) + D-tagatose 1,6-bisphosphate + IDP <=> ITP(3-) + D-tagatofuranose 6-phosphate(2-) in the intracellular. ITP:D-Tagatose 6-phosphate 1-phosphotransferase (EC 2.7.1.11), encoded by SCAT_0328 or SCAT_1247 or SCAT_4247 or SCAT_2458.
- D-tagatose 1,6-bisphosphate <=> D-glyceraldehyde 3-phosphate + glycerone phosphate in the intracellular. D-tagatose 1,6-bisphosphate D-glyceraldehyde-3-phosphate-lyase (glycerone-phosphate-forming) (EC 4.1.2.40), encoded by MetaCyc_GJCM_2472_MONOMER.
- pyruvate + D-glyceraldehyde 3-phosphate <=> 6-phosphonato-2-dehydro-3-deoxy-D-galactate(3-) in the intracellular. 2-dehydro-3-deoxy-D-galactonate-6-phosphate D-glyceraldehyde-3-phosphate-lyase (pyruvate-forming) (EC 4.1.2.21), encoded by MetaCyc_GJCM_4829_MONOMER.
- H2O + N-acetyl-D-galactosamine 6-phosphate <=> acetate + D-galactosamine 6-phosphate in the intracellular. N-acetyl-D-galactosamine 6-phosphate amidohydrolase (EC 3.5.1.25), encoded by MetaCyc_GJCM_2470_MONOMER.